# Lysine degradation - Bradyrhizobium sp. ORS 285
KEGG pathway bro00310
Organism: Bradyrhizobium sp. ORS 285 (Prokaryotes > Bacteria > Alphaproteobacteria > Bradyrhizobium)
Genes are placed on KEGG's reference pathway by orthology. The organism may not use every step.
Class: Metabolism > Amino acid metabolism

[Reactions]
  5-Aminopentanoate <=> 5-Oxopentanoate. 5-Aminopentanoate + 2-Oxoglutarate <=> 5-Oxopentanoate + L-Glutamate (R02274, EC 2.6.1.48). Catalysed by 4-aminobutyrate aminotransferase / (S)-3-amino-2-methylpropionate transaminase / 5-aminovalerate transaminase: gabT (BRAD285_3927).
  5-Oxopentanoate <=> Glutarate. 5-Oxopentanoate + NAD+ + H2O <=> Glutarate + NADH + H+ (R02401, EC 1.2.1.20). Catalysed by succinate-semialdehyde dehydrogenase / glutarate-semialdehyde dehydrogenase: BRAD285_3007, gabD (BRAD285_7643), gabD (BRAD285_3193).
  Glutaryl-CoA => Crotonoyl-CoA. Glutaryl-CoA + Electron-transferring flavoprotein <=> Crotonoyl-CoA + Reduced electron-transferring flavoprotein + CO2 (R02488, EC 1.3.8.6). Catalysed by glutaryl-CoA dehydrogenase: gcdH (BRAD285_5119).
  Crotonoyl-CoA => (S)-3-Hydroxybutanoyl-CoA. (S)-3-Hydroxybutanoyl-CoA <=> Crotonoyl-CoA + H2O (R03026, EC 4.2.1.17). Catalysed by enoyl-CoA hydratase: BRAD285_4668; 3-hydroxyacyl-CoA dehydrogenase / enoyl-CoA hydratase / 3-hydroxybutyryl-CoA epimerase: BRAD285_6793.
  (S)-3-Hydroxybutanoyl-CoA <=> Acetoacetyl-CoA. (S)-3-Hydroxybutanoyl-CoA + NAD+ <=> Acetoacetyl-CoA + NADH + H+ (R01975, EC 1.1.1.35). Catalysed by 3-hydroxyacyl-CoA dehydrogenase / enoyl-CoA hydratase / 3-hydroxybutyryl-CoA epimerase: BRAD285_6793.
  Acetoacetyl-CoA => Acetyl-CoA. 2 Acetyl-CoA <=> CoA + Acetoacetyl-CoA (R00238, EC 2.3.1.9). Catalysed by acetyl-CoA C-acetyltransferase: BRAD285_2854, atoB (BRAD285_2869), phbA (BRAD285_0028), BRAD285_4950, BRAD285_0425, pimB (BRAD285_0484), BRAD285_6794, BRAD285_3090, BRAD285_4775.
  D-Lysine <=> 6-Amino-2-oxohexanoate (R13034). Catalysed by D-lysine oxidase: BRAD285_4343.
  L-2-Aminoadipate 6-semialdehyde <=> L-2-Aminoadipate (R13037). Catalysed by L-aminoadipate-semialdehyde dehydrogenase: BRAD285_5160.
  [Dihydrolipoyllysine-residue succinyltransferase] S-glutaryldihydrolipoyllysine => Glutaryl-CoA. Glutaryl-CoA + Enzyme N6-(dihydrolipoyl)lysine <=> CoA + [Dihydrolipoyllysine-residue succinyltransferase] S-glutaryldihydrolipoyllysine (R02571, EC 2.3.1.61). Catalysed by 2-oxoglutarate dehydrogenase E2 component (dihydrolipoamide succinyltransferase): sucB (BRAD285_7236).
  Enzyme N6-(dihydrolipoyl)lysine => Enzyme N6-(lipoyl)lysine. Enzyme N6-(dihydrolipoyl)lysine + NAD+ <=> Enzyme N6-(lipoyl)lysine + NADH + H+ (R07618, EC 1.8.1.4). Catalysed by dihydrolipoyl dehydrogenase: lpD (BRAD285_3295), lpd (BRAD285_7233).
  L-Lysine <=> (3S)-3,6-Diaminohexanoate (R00461, EC 5.4.3.2). Catalysed by lysine 2,3-aminomutase: kamA (BRAD285_3733).
  (S)-5-Amino-3-oxohexanoic acid => Acetoacetate + L-3-Aminobutyryl-CoA. (S)-5-Amino-3-oxohexanoic acid + Acetyl-CoA <=> L-3-Aminobutyryl-CoA + Acetoacetate (R10564, EC 2.3.1.247). Catalysed by 3-keto-5-aminohexanoate cleavage enzyme: BRAD285_7011.
  D-Lysine <=> 6-Amino-2-oxohexanoate. D-Lysine + 2-Oxo acid <=> 6-Amino-2-oxohexanoate + D-Amino acid (R02851, EC 2.6.1.21). Catalysed by D-alanine transaminase: BRAD285_6121.
  4-Trimethylammoniobutanal => 4-Trimethylammoniobutanoate. 4-Trimethylammoniobutanal + NAD+ + H2O <=> 4-Trimethylammoniobutanoate + NADH + H+ (R03283, EC 1.2.1.3). Catalysed by aldehyde dehydrogenase (NAD+): xylC (BRAD285_2913), BRAD285_4865, BRAD285_1084, BRAD285_3199, BRAD285_2770.
